AGORA2 Klebsiella pneumoniae subsp pneumoniae KPNIH9: Arginine and proline metabolism
Organism: Klebsiella pneumoniae subsp pneumoniae KPNIH9
46 reactions and 98 genes.
Reactions are grouped by the subsystem they have in other AGORA2 strains.

- 1-Pyrroline-4-hydroxy-2-carboxylate + H2O + H+ ⇌ 2,5-Dioxopentanoate + Ammonium in the cytoplasm. 1-Pyrroline-4-hydroxy-2-carboxylate aminohydrolase (decyclizing) (EC 3.5.4.22), encoded by WP_004152032.1 or KPNIH9_RS21915.
- trans-4-hydroxy-L-proline ⇌ cis-4-Hydroxy-D-proline in the cytoplasm. trans-4-Hydroxy-L-proline 2-epimerase (EC 5.1.1.8), encoded by WP_002912648.1.
- 5-Deoxyadenosine + H2O → 5-deoxyribose + Adenine in the cytoplasm. 5-deoxyadenosine nuclosidase, no gene assigned.
- N(2)-acetyl-L-ornithine + Carbamoyl phosphate → N-Acetyl-L-citrulline + phosphate in the cytoplasm. N-acetylornithine carbamoyltransferase (EC 2.1.3.9), encoded by WP_002916513.1 or KPNIH9_RS16775 or WP_002895753.1 or WP_002893603.1 or WP_002895757.1 or WP_002893604.1 or WP_002913734.1 or KPNIH9_RS26230.
- trans-Aconitate + S-Adenosyl-L-methionine → E-3-carboxy-2-pentenedioate 6-methyl ester + S-Adenosyl-L-homocysteine in the cytoplasm. Trans-aconitate methyltransferase (EC 2.1.1.144), encoded by WP_004151628.1 or KPNIH9_RS11945.
- S-Adenosyl-L-methionine + [Myeline basic protein] L-arginine ⇌ S-Adenosyl-L-homocysteine + H+ + [Myeline basic protein] N(omega)-methyl-L-arginine in the cytoplasm. S-Adenosyl-L-methionine:[myelin-basic-protein]-arginine N-omega methyltransferase, encoded by WP_004151753.1 or WP_002894756.1.
- N(2)-acetyl-L-ornithine + 2-Oxoglutarate ⇌ 2-acetamido-5-oxopentanoate + L-glutamate in the cytoplasm. acetylornithine transaminase (EC 2.6.1.11), encoded by 1094169.3.4033_7.peg.
- ATP + L-glutamate → ADP + L-Glutamate 5-phosphate in the cytoplasm. glutamate 5-kinase (EC 2.7.2.11), encoded by 1094169.3.1251.peg.
- L-Glutamate 5-phosphate + H+ + NADPH ⇌ L-Glutamate 5-semialdehyde + NADP+ + phosphate in the cytoplasm. Glutamate-5-semialdehyde dehydrogenase, reversible (EC 1.2.1.41), encoded by 1094169.3.1252.peg.
- N(2)-acetyl-L-ornithine + L-glutamate ⇌ N-acetyl-L-glutamate(2-) + Ornithine in the cytoplasm. ornithine transacetylase (EC 2.3.1.35), encoded by 1094169.3.3307_17.peg or 1094169.3.4032_17.peg.
- N-acetyl-L-glutamate(2-) + ATP → N-acetyl-L-gamma-glutamyl phosphate(3-) + ADP in the cytoplasm. acetylglutamate kinase (EC 2.7.2.8), encoded by KPNIH9_RS07915 or WP_002883014.1 or WP_002883014.1 or KPNIH9_RS07915.
- 4-Aminobutanoate + L-arginine ⇌ 4-Guanidinobutanoate + Ornithine in the cytoplasm. L-Arginine:glycine amidinotransferase, encoded by WP_002887897.1 or KPNIH9_RS26235 or WP_002913732.1 or KPNIH9_RS19030 or KPNIH9_RS07945.
- 4-Guanidinobutanoate + H2O ⇌ 4-Aminobutanoate + Urea in the cytoplasm. 4-Guanidinobutanoate amidinohydrolase, encoded by WP_002894156.1 or KPNIH9_RS24830 or KPNIH9_RS16360 or WP_002920241.1 or KPNIH9_RS09785.
- H2O + 2 H+ + Urea → CO2 + 2 Ammonium in the cytoplasm. urease (EC 3.5.1.5), encoded by (KPNIH9_RS23960 and KPNIH9_RS23955 and KPNIH9_RS23950) or (KPNIH9_RS23945 and (WP_002916877.1 or KPNIH9_RS23935) and (KPNIH9_RS23940 or WP_004150924.1) and (WP_002916869.1 or KPNIH9_RS23965)).
- S-Adenosyl-L-methionine + H+ → S-Adenosylmethioninamine + CO2 in the cytoplasm. Adenosylmethionine Decarboxylase (EC 4.1.1.50), encoded by KPNIH9_RS19620.
- Allophanate + H2O + 3 H+ → 2 CO2 + 2 Ammonium in the cytoplasm. allophanate hydrolase (EC 3.5.1.54), encoded by KPNIH9_RS25285 and KPNIH9_RS25290.
- 4-Guanidinobutanamide + H2O → 4-Guanidinobutanoate + Ammonium in the cytoplasm. amidase (EC 3.5.1.4), encoded by KPNIH9_RS24970 or KPNIH9_RS21205.
- H2O + 2-Phenylacetamide → Ammonium + phenylacetate in the cytoplasm. amidase (EC 3.5.1.4), encoded by KPNIH9_RS21205 or KPNIH9_RS24970.
- Acetamide + H2O → Acetate + Ammonium in the cytoplasm. amidase (EC 3.5.1.4), encoded by KPNIH9_RS24970 or KPNIH9_RS21205.
- Acrylamide + H2O → acrylate + Ammonium in the cytoplasm. amidase (EC 3.5.1.4), encoded by KPNIH9_RS21205 or KPNIH9_RS24970.
- L-arginine + H+ → agmatinium(2+) + CO2 in the cytoplasm. arginine decarboxylase (EC 4.1.1.19), encoded by KPNIH9_RS16685 or WP_002916576.1.
- agmatinium(2+) + H2O → Putrescine + Urea in the cytoplasm. agmatinase (EC 3.5.3.11), encoded by WP_004151024.1 or WP_002916572.1 or KPNIH9_RS16690.
- Putrescine + Spermidine ⇌ trimethylenediaminium + Homospermidine in the cytoplasm. Spermidine:putrescine 4-aminobutyltransferase, encoded by KPNIH9_RS07985.
- 2 Putrescine ⇌ Homospermidine + Ammonium in the cytoplasm. Putrescine:putrescine 4-aminobutyltransferase (ammonia-forming), encoded by KPNIH9_RS07985.
- 2-Oxoglutarate + Putrescine → 4-Aminobutanal + L-glutamate in the cytoplasm. Putrescine Transaminase (EC 2.6.1.29), encoded by WP_004174227.1 or KPNIH9_RS23775.
- L-arginine ⇌ D-arginine in the cytoplasm. Arginine racemase, encoded by KPNIH9_RS04915 or KPNIH9_RS26615.
- L-arginine + Succinyl-CoA → CoA + H+ + N2-Succinyl-L-arginine in the cytoplasm. Arginine succinyltransferase (EC 2.3.1.109), encoded by KPNIH9_RS07280 or WP_002901491.1 or KPNIH9_RS18025 or WP_002902981.1.
- 2 H2O + 2 H+ + N2-Succinyl-L-arginine → CO2 + 2 Ammonium + N2-Succinyl-L-ornithine in the cytoplasm. Succinylarginine dihydrolase (EC 2.6.1.69), encoded by WP_002903055.1 or KPNIH9_RS18035 or KPNIH9_RS07270 or WP_002901534.1.
- 2-Oxoglutarate + N2-Succinyl-L-ornithine → L-glutamate + N2-Succinyl-L-glutamate 5-semialdehyde in the cytoplasm. Succinylornithine transaminase (EC 2.6.1.81), encoded by KPNIH9_RS07285 or KPNIH9_RS18020.
- H2O + NAD+ + N2-Succinyl-L-glutamate 5-semialdehyde → 2 H+ + NADH + N2-Succinyl-L-glutamate in the cytoplasm. Succinylglutamic semialdehyde dehydrogenase (EC 1.2.1.71), encoded by KPNIH9_RS07275 or KPNIH9_RS18030.
- H2O + N2-Succinyl-L-glutamate → L-glutamate + Succinate in the cytoplasm. Succinylglutamate desuccinylase (EC 3.5.1.96), encoded by KPNIH9_RS07265 or WP_002901538.1 or WP_002903056.1 or KPNIH9_RS18040 or WP_002901538.1 or WP_002903056.1 or KPNIH9_RS18040 or KPNIH9_RS07265.
- creatinine + H2O + H+ ⇌ N-Methylhydantoin + Ammonium in the cytoplasm. Creatinine iminohydrolase, encoded by WP_002901778.1 or KPNIH9_RS07005.
- 2-Oxoglutarate + erythro-4-hydroxy-L-glutamate(1-) → 4-hydroxy-2-oxoglutarate(2-) + L-glutamate in the cytoplasm. L-Erythro-4-Hydroxyglutamate:2-Oxoglutarate Aminotransferase (EC 2.6.1.1), encoded by KPNIH9_RS17735 or KPNIH9_RS04515 or KPNIH9_RS22270 or KPNIH9_RS24515 or KPNIH9_RS24520.
- 4-hydroxy-2-oxoglutarate(2-) ⇌ glyoxylate + Pyruvate in the cytoplasm. 2-dehydro-3-deoxy-phosphogluconate aldolase (EC 4.1.2.14), encoded by (KPNIH9_RS14295 and (KPNIH9_RS10580 or KPNIH9_RS14295)) or KPNIH9_RS10580 or KPNIH9_RS14295.
- gamma-glutamyl-gamma-butyraldehyde + H2O + NADP+ ⇌ gamma-glutamyl-gamma aminobutyric acid + 2 H+ + NADPH in the cytoplasm. gamma-glutamyl-gamma aminobutyric acid dehydrogenase (EC 1.2.1.-), encoded by KPNIH9_RS14835 or KPNIH9_RS16115 or WP_002920570.1 or WP_002913227.1 or WP_002905425.1 or KPNIH9_RS07530.
- gamma-glutamyl-gamma-butyraldehyde + H2O + NAD+ ⇌ gamma-glutamyl-gamma aminobutyric acid + 2 H+ + NADH in the cytoplasm. Gamma-glutamyl-gamma aminobutyric acid dehydrogenase, NAD (EC 1.2.1.-), encoded by KPNIH9_RS14835 or WP_002913227.1 or WP_002920570.1 or WP_002905425.1 or KPNIH9_RS07530 or KPNIH9_RS16115.
- 5-Methylthioadenosine + H2O → 5-Methylthio-D-ribose + Adenine in the cytoplasm. methylthioadenosine nucleosidase (EC 3.2.2.16), encoded by KPNIH9_RS06690 and KPNIH9_RS06690.
- 5-Methylthio-D-ribose + ATP → 5-Methylthio-5-deoxy-D-ribose 1-phosphate + ADP + H+ in the cytoplasm. 5-methylthioribose kinase (EC 2.7.1.100), encoded by KPNIH9_RS24800.
- 5-Methylthio-5-deoxy-D-ribose 1-phosphate ⇌ 5-Methylthio-5-deoxy-D-ribulose 1-phosphate in the cytoplasm. 5-Methylthioribose-1-Phosphate Isomerase (EC 5.3.1.23), encoded by KPNIH9_RS24805.
- 5-Methylthio-5-deoxy-D-ribulose 1-phosphate → 2,3-diketo-5-methylthio-1-phosphopentane + H2O in the cytoplasm. 5-Methylthio-5-Deoxy-D-Ribulose 1-Phosphate Dehydratase (EC 4.2.1.109), encoded by KPNIH9_RS24845.
- NADP+ + L-proline ⇌ 1-Pyrroline-5-carboxylate + 2 H+ + NADPH in the cytoplasm. L-ProlineNADP+ 5-oxidoreductase (EC 1.5.1.2), encoded by KPNIH9_RS21725 or WP_002890227.1.
- NAD+ + L-proline → 1-Pyrroline-5-carboxylate + 2 H+ + NADH in the cytoplasm. L-ProlineNAD+ 5-Oxidoreductase (EC 1.5.1.2, 1.5.99.8), encoded by KPNIH9_RS21725 or WP_002890227.1.
- Glutathionylspermidine + H2O → Reduced glutathione + Spermidine in the cytoplasm. Glutathionylspermidine amidase (EC 3.5.1.78), encoded by KPNIH9_RS24210 or KPNIH9_RS18655.
- ATP + Reduced glutathione + Spermidine → ADP + Glutathionylspermidine + H+ + phosphate in the cytoplasm. Glutathionylspermidine synthetase (EC 6.3.1.8), encoded by KPNIH9_RS24210.
- Acetyl-CoA + Spermidine → N(1)-acetylspermidinium(2+) + CoA + H+ in the cytoplasm. Spermidine acetyltransferase (EC 2.3.1.57), encoded by WP_002903719.1 or KPNIH9_RS18455.
- Acetyl-CoA + Spermidine → CoA + H+ + N(8)-acetylspermidinium(2+) in the cytoplasm. Spermidine acetyltransferase (N8) (EC 2.3.1.57, 2.6.1.29), encoded by KPNIH9_RS18455 or WP_002903719.1.